# Cardiolipin Biosynthesis CL(18:3(9Z,12Z,15Z)/20:3(8Z,11Z,14Z)/20:5(5Z,8Z,11Z,14Z,17Z)/20:5(5Z,8Z,11Z,14Z,17Z)) (SMP0086586, PW087605)

Organism: Caenorhabditis elegans
Category: Metabolite Pathway / Metabolic

## Summary
Cardiolipin (CL) is an important component of the inner mitochondrial membrane where it constitutes about 20% of the total lipid composition. It is essential for the optimal function of numerous enzymes that are involved in mitochondrial energy metabolism (Wikipedia). Cardiolipin biosynthesis occurs mainly in the mitochondria, but there also exists an alternative synthesis route for CDP-diacylglycerol that takes place in the endoplasmic reticulum. This second route may supplement this pathway. All membrane-localized enzymes are coloured dark green in the image. First, dihydroxyacetone phosphate (or glycerone phosphate) from glycolysis is used by the cytosolic enzyme glycerol-3-phosphate dehydrogenase [NAD(+)] to synthesize sn-glycerol 3-phosphate. Second, the mitochondrial outer membrane enzyme glycerol-3-phosphate acyltransferase esterifies an acyl-group to the sn-1 position of sn-glycerol 3-phosphate to form 1-acyl-sn-glycerol 3-phosphate (lysophosphatidic acid or LPA). Third, the enzyme 1-acyl-sn-glycerol-3-phosphate acyltransferase converts LPA into phosphatidic acid (PA or 1,2-diacyl-sn-glycerol 3-phosphate) by esterifying an acyl-group to the sn-2 position of the glycerol backbone. PA is then transferred to the inner mitochondrial membrane to continue cardiolipin synthesis. Fourth, magnesium-dependent phosphatidate cytidylyltransferase catalyzes the conversion of PA into CDP-diacylglycerol. Fifth, CDP-diacylglycerol--glycerol-3-phosphate 3-phosphatidyltransferase synthesizes phosphatidylglycerophosphate (PGP). Sixth, phosphatidylglycerophosphatase and protein-tyrosine phosphatase dephosphorylates PGP to form phosphatidylglycerol (PG). Last, cardiolipin synthase catalyzes the synthesis of cardiolipin by transferring a phosphatidyl group from a second CDP-diacylglycerol to PG.

## Proteins
Probable glycerol-3-phosphate dehydrogenase 2 (gpdh-2, P34517); Probable cardiolipin synthase (CMP-forming) (crls-1, O01916); Uncharacterized protein (F13D11.3, Q19388); CDP-diacylglycerol--glycerol-3-phosphate 3-phosphatidyltransferase (pgs-1, Q9BL79); Phosphatidate cytidylyltransferase (cdgs-1, P53439); Putative 1-acyl-sn-glycerol-3-phosphate acyltransferase acl-1 (acl-1, Q93841); Probable glycerol-3-phosphate acyltransferase, mitochondrial (acl-6, Q22949)

## Metabolites
CDP-DG(18:3(9Z,12Z,15Z)/20:3(8Z,11Z,14Z)); CDP-DG(20:5(5Z,8Z,11Z,14Z,17Z)/20:5(5Z,8Z,11Z,14Z,17Z)); CL(18:3(9Z,12Z,15Z)/20:3(8Z,11Z,14Z)/20:5(5Z,8Z,11Z,14Z,17Z)/20:5(5Z,8Z,11Z,14Z,17Z)); Coenzyme A; Cytidine monophosphate; Cytidine triphosphate; Dihomo-gamma-Linolenoyl-CoA; Dihydroxyacetone phosphate; Glycerol 3-phosphate; Hydrogen Ion; LPA(18:3(9Z,12Z,15Z)/0:0); NAD; NADH; PA(18:3(9Z,12Z,15Z)/20:3(8Z,11Z,14Z)); PG(18:3(9Z,12Z,15Z)/20:3(8Z,11Z,14Z)); PGP(18:3(9Z,12Z,15Z)/20:3(8Z,11Z,14Z)); Phosphate; Pyrophosphate; Water; alpha-Linolenoyl-CoA

## Reactions and transport
1. NADH + Dihydroxyacetone phosphate + Hydrogen Ion => NAD + Glycerol 3-phosphate; enzyme: Glycerol-3-phosphate dehydrogenase [NAD(+)], cytoplasmic (gpdh-2)
2. alpha-Linolenoyl-CoA + Glycerol 3-phosphate => Coenzyme A + LPA(18:3(9Z,12Z,15Z)/0:0); enzyme: Probable glycerol-3-phosphate acyltransferase, mitochondrial (acl-6)
3. Dihomo-gamma-Linolenoyl-CoA + LPA(18:3(9Z,12Z,15Z)/0:0) => Coenzyme A + PA(18:3(9Z,12Z,15Z)/20:3(8Z,11Z,14Z)); enzyme: Putative 1-acyl-sn-glycerol-3-phosphate acyltransferase acl-1 (acl-1)
4. Transport: PA(18:3(9Z,12Z,15Z)/20:3(8Z,11Z,14Z)) [Mitochondrial Outer Membrane] => PA(18:3(9Z,12Z,15Z)/20:3(8Z,11Z,14Z)) [Mitochondrial Inner Membrane]
5. Cytidine triphosphate + PA(18:3(9Z,12Z,15Z)/20:3(8Z,11Z,14Z)) => CDP-DG(18:3(9Z,12Z,15Z)/20:3(8Z,11Z,14Z)) + Pyrophosphate; enzyme: Phosphatidate cytidylyltransferase (cdgs-1); EC 2.7.7.41
6. CDP-DG(18:3(9Z,12Z,15Z)/20:3(8Z,11Z,14Z)) + Glycerol 3-phosphate => Cytidine monophosphate + PGP(18:3(9Z,12Z,15Z)/20:3(8Z,11Z,14Z)); enzyme: CDP-diacylglycerol--glycerol-3-phosphate 3-phosphatidyltransferase (pgs-1); EC 2.7.8.5
7. Water + PGP(18:3(9Z,12Z,15Z)/20:3(8Z,11Z,14Z)) => PG(18:3(9Z,12Z,15Z)/20:3(8Z,11Z,14Z)) + Phosphate; enzyme: Uncharacterized protein (F13D11.3)
8. PG(18:3(9Z,12Z,15Z)/20:3(8Z,11Z,14Z)) + CDP-DG(20:5(5Z,8Z,11Z,14Z,17Z)/20:5(5Z,8Z,11Z,14Z,17Z)) => Cytidine monophosphate + CL(18:3(9Z,12Z,15Z)/20:3(8Z,11Z,14Z)/20:5(5Z,8Z,11Z,14Z,17Z)/20:5(5Z,8Z,11Z,14Z,17Z)); enzyme: Probable cardiolipin synthase (CMP-forming) (crls-1)

## Linked pathways
Glycolysis via Dihydroxyacetone phosphate

## References
PMID 22409430, PMID 28978773, PMID 26121959, PMID 7906398, PMID 9851916, PMID 24449268